A KEGG organism pathway
Organism: Pelecanus crispus (Dalmatian pelican) (Eukaryotes > Animals > Birds > other Neoaves) (part 7 of 11)
Genes are placed on KEGG's reference pathway by orthology. The organism may not use every step.

## Further reactions
* Phosphatidylcholine <=> Phosphatidylserine. Phosphatidylcholine + L-Serine <=> Phosphatidylserine + Choline (R07377). Catalysed by phosphatidylserine synthase 1: PTDSS1 (104028264).
* Phenylpyruvate <=> 2-Hydroxyphenylacetate. Phenylpyruvate + Oxygen <=> 2-Hydroxyphenylacetate + CO2 (R01372, EC 1.13.11.27). Catalysed by 4-hydroxyphenylpyruvate dioxygenase: HPD.
* Phenylpyruvate <=> 2-Hydroxy-3-phenylpropenoate (R01378, EC 5.3.2.1). Catalysed by phenylpyruvate tautomerase: MIF (104026519), 104036780.
* L-Phenylalanine <=> Phenylpyruvate. L-Phenylalanine + H2O + Oxygen <=> Phenylpyruvate + Ammonia + Hydrogen peroxide (R00689, EC 1.4.3.2). Catalysed by L-amino-acid oxidase: IL4I1.
* Phenylacetic acid <=> Phenylacetaldehyde. Phenylacetaldehyde + NAD+ + H2O <=> Phenylacetic acid + NADH + H+ (R02536, EC 1.2.1.5). Catalysed by aldehyde dehydrogenase (NAD(P)+): 104035968.
* Phenylacetic acid <=> Phenylacetaldehyde. Phenylacetaldehyde + NADP+ + H2O <=> Phenylacetic acid + NADPH + H+ (R02537, EC 1.2.1.5). Catalysed by aldehyde dehydrogenase (NAD(P)+): 104035968.
* 3-Fumarylpyruvate <=> Fumarate + Pyruvate. 3-Fumarylpyruvate + H2O <=> Fumarate + Pyruvate (R01085, EC 3.7.1.5). Catalysed by acylpyruvate hydrolase: FAHD1 (104028512).
* Gentisate aldehyde <=> 2,5-Dihydroxybenzoate. 2,5-Dihydroxybenzoate + Hydrogen peroxide <=> Gentisate aldehyde + Oxygen + H2O (R02657, EC 1.2.3.1). Catalysed by aldehyde oxidase: AOX1.
* L-Phenylalanine <=> Phenethylamine. L-Phenylalanine <=> Phenethylamine + CO2 (R00699, EC 4.1.1.28). Catalysed by aromatic-L-amino-acid/L-tryptophan decarboxylase: DDC.
* L-Phenylalanine <=> L-Tyrosine. Tetrahydrobiopterin + L-Phenylalanine + Oxygen <=> Dihydrobiopterin + L-Tyrosine + H2O (R01795, EC 1.14.16.1). Catalysed by phenylalanine-4-hydroxylase: PAH (104037584).
* L-Tyrosine + 3,4-Dihydroxy-L-phenylalanine <=> Dopaquinone. 3,4-Dihydroxy-L-phenylalanine + L-Tyrosine + Oxygen <=> Dopaquinone + 3,4-Dihydroxy-L-phenylalanine + H2O (R02078, EC 1.14.18.1). Catalysed by tyrosinase: TYR.
* 3-(4-Hydroxyphenyl)pyruvate <=> 2-Hydroxy-3-(4-hydroxyphenyl)propenoate (R03342, EC 5.3.2.1). Catalysed by phenylpyruvate tautomerase: MIF, 104036780.
* 4-Hydroxyphenylacetaldehyde <=> 4-Hydroxyphenylacetate. 4-Hydroxyphenylacetaldehyde + NAD+ + H2O <=> 4-Hydroxyphenylacetate + NADH + H+ (R02695, EC 1.2.1.5). Catalysed by aldehyde dehydrogenase (NAD(P)+): 104035968.
* 4-Hydroxyphenylacetaldehyde <=> 4-Hydroxyphenylacetate. 4-Hydroxyphenylacetaldehyde + NADP+ + H2O <=> 4-Hydroxyphenylacetate + NADPH + H+ (R02697, EC 1.2.1.5). Catalysed by aldehyde dehydrogenase (NAD(P)+): 104035968.
* Mandelonitrile <=> Prunasin. Prunasin + H2O <=> Mandelonitrile + D-Glucose (R02558, EC 3.2.1.21). Catalysed by beta-glucosidase: 104030372.
* Prunasin <=> Amygdalin. Prunasin + D-Glucose <=> Amygdalin + H2O (R02985, EC 3.2.1.21). Catalysed by beta-glucosidase: 104030372.
* Quercetin <=> Isoquercitrin. Isoquercitrin + H2O <=> Quercetin + beta-D-Glucose (R13065, EC 3.2.1.21). Catalysed by beta-glucosidase: 104030372.
* 4-Coumaryl alcohol <=> p-Hydroxyphenyl lignin (R04007, EC 1.11.1.7). Catalysed by peroxiredoxin 6: PRDX6 (104026523).
* Coniferyl alcohol <=> Guaiacyl lignin (R02596, EC 1.11.1.7). Catalysed by peroxiredoxin 6: PRDX6.
* Sinapyl alcohol <=> Syringyl lignin (R03919, EC 1.11.1.7). Catalysed by peroxiredoxin 6: PRDX6.
* cis-Aconitate <=> Itaconate. cis-Aconitate <=> Itaconate + CO2 (R02243, EC 4.1.1.6). Catalysed by aconitate decarboxylase: ACOD1 (104025612), 104037643.
* Citrate <=> beta-Citryl-L-glutamate. ATP + Citrate + L-Glutamate <=> ADP + Orthophosphate + beta-Citryl-L-glutamate (R10677, EC 6.3.1.17). Catalysed by beta-citrylglutamate/N-acetylaspartylglutamate synthase: RIMKLB (104036849).
* 3-Phospho-D-glyceroyl phosphate <=> 2,3-Bisphospho-D-glycerate (R01662, EC 5.4.2.4). Catalysed by bisphosphoglycerate/phosphoglycerate mutase: BPGM.
* 2,3-Bisphospho-D-glycerate <=> 3-Phospho-D-glycerate. 2,3-Bisphospho-D-glycerate + Protein histidine <=> 3-Phospho-D-glycerate + Protein N(tau)-phospho-L-histidine (R01516, EC 5.4.2.11). Catalysed by bisphosphoglycerate/phosphoglycerate mutase: BPGM.
* 2,3-Bisphospho-D-glycerate <=> 2-Phospho-D-glycerate. 2,3-Bisphospho-D-glycerate + H2O <=> 2-Phospho-D-glycerate + Orthophosphate (R09532, EC 3.1.3.80). Catalysed by multiple inositol-polyphosphate phosphatase / 2,3-bisphosphoglycerate 3-phosphatase: MINPP1 (104033387).
* D-Ribulose 5-phosphate <=> D-Ribulose. ATP + D-Ribulose <=> ADP + D-Ribulose 5-phosphate (R01526, EC 2.7.1.47). Catalysed by D-ribulokinase: FGGY (104038817).
* GTP <=> GMP. GTP + H2O <=> GMP + Diphosphate (R00426, EC 3.6.1.9). Catalysed by ectonucleotide pyrophosphatase/phosphodiesterase family member 1/3: ENPP1, ENPP3.
* GMP <=> GDP. GDP + H2O <=> GMP + Orthophosphate (R00328, EC 3.6.1.5, 3.6.1.6). Catalysed by apyrase: 104033773, ENTPD1, ENTPD3, ENTPD8; ectonucleoside triphosphate diphosphohydrolase 5/6: ENTPD6 (104024189), ENTPD5 (104025351); soluble calcium-activated nucleotidase 1: CANT1 (104024933); ectonucleoside triphosphate diphosphohydrolase 4: ENTPD4 (104025895).
* GDP <=> GTP. GTP + H2O <=> GDP + Orthophosphate (R00335, EC 3.6.1.5). Catalysed by apyrase: 104033773, ENTPD1, ENTPD3, ENTPD8.
* GDP <=> GTP. GTP + Pyruvate <=> GDP + Phosphoenolpyruvate (R00430, EC 2.7.1.40). Catalysed by pyruvate kinase: PKM.
* GTP <=> 3',5'-Cyclic GMP. GTP <=> 3',5'-Cyclic GMP + Diphosphate (R00434, EC 4.6.1.1, 4.6.1.2). Catalysed by adenylate cyclase 2: ADCY2 (104031366); adenylate cyclase 5: ADCY5 (104024554); adenylate cyclase 7: ADCY7 (104031527); adenylate cyclase 8: ADCY8 (104028976); adenylate cyclase 9: ADCY9 (104028600); guanylate cyclase soluble subunit alpha: GUCY1A1 (104027181); guanylate cyclase soluble subunit beta: 104027638, GUCY1B1 (104031794); heat-stable enterotoxin receptor: GUCY2C (104036062); guanylate cyclase 2F: GUCY2F (104026628); atrial natriuretic peptide receptor 2: 104031031.
* 3',5'-Cyclic GMP <=> GMP. 3',5'-Cyclic GMP + H2O <=> GMP (R01234, EC 3.1.4.17, 3.1.4.35). Catalysed by cGMP-inhibited 3',5'-cyclic phosphodiesterase B: PDE3B (104030892); calcium/calmodulin-dependent 3',5'-cyclic nucleotide phosphodiesterase: PDE1A (104030149), PDE1A (104032451); rod cGMP-specific 3',5'-cyclic phosphodiesterase subunit beta: PDE6B (104034528); cone cGMP-specific 3',5'-cyclic phosphodiesterase subunit alpha': PDE6C (104024560); retinal rod rhodopsin-sensitive cGMP 3',5'-cyclic phosphodiesterase subunit delta: PDE6D (104035376); retinal cone rhodopsin-sensitive cGMP 3',5'-cyclic phosphodiesterase subunit gamma: PDE6H (104031064); high affinity cGMP-specific 3',5'-cyclic phosphodiesterase 9: PDE9A (104023901); cGMP-specific 3',5'-cyclic phosphodiesterase: PDE5A (104034208); cAMP and cAMP-inhibited cGMP 3',5'-cyclic phosphodiesterase 10: PDE10A (104032575); cGMP-inhibited 3',5'-cyclic phosphodiesterase A: PDE3A (104030069).
* Guanine <=> GMP. GMP + Diphosphate <=> Guanine + 5-Phospho-alpha-D-ribose 1-diphosphate (R01229, EC 2.4.2.8). Catalysed by hypoxanthine phosphoribosyltransferase: HPRT1 (104025937), 104026653.
* Xanthine <=> Xanthosine 5'-phosphate. Xanthosine 5'-phosphate + Diphosphate <=> Xanthine + 5-Phospho-alpha-D-ribose 1-diphosphate (R02142, EC 2.4.2.8). Catalysed by hypoxanthine phosphoribosyltransferase: HPRT1, 104026653.
* Xanthosine 5'-phosphate <=> Xanthosine. Xanthosine 5'-phosphate + H2O <=> Xanthosine + Orthophosphate (R02719, EC 3.1.3.5). Catalysed by 5'-nucleotidase: NT5C, NT5C2, NT5C1A, NT5C1B, NT5M, 104038609.
* Xanthosine <=> Xanthine. Xanthosine + Orthophosphate <=> Xanthine + alpha-D-Ribose 1-phosphate (R02297, EC 2.4.2.1). Catalysed by purine-nucleoside phosphorylase: PNP.
* 1,7-Dimethylxanthine <=> 5-Acetylamino-6-formylamino-3-methyluracil (R07940, EC 2.3.1.5). Catalysed by arylamine N-acetyltransferase: 104035480, 104035481, 104035483.
* 1,7-Dimethylxanthine <=> 1,7-Dimethyluric acid. 1,7-Dimethylxanthine + Oxygen + H2O <=> 1,7-Dimethyluric acid + Hydrogen peroxide (R07977, EC 1.17.3.2). Catalysed by xanthine dehydrogenase/oxidase: XDH.
* dGTP <=> dGMP. dGTP + H2O <=> dGMP + Diphosphate (R01855, EC 3.6.1.-). Catalysed by XTP/dITP diphosphohydrolase: ITPA (104025489).
* Deoxyguanosine <=> dGMP. ATP + Deoxyguanosine <=> ADP + dGMP (R01967, EC 2.7.1.113). Catalysed by deoxycitidine/deoxyadenosine/deoxyguanosine kinase: 104025699, DCK (104032869).
* Deoxyguanosine <=> dGMP. dGMP + H2O <=> Deoxyguanosine + Orthophosphate (R01968, EC 3.1.3.5, 3.1.3.89). Catalysed by 5'-nucleotidase: NT5C, NT5C2, NT5C1A, NT5C1B, NT5M, 104038609; 5'-deoxynucleotidase: 104029213.
* Deoxyguanosine <=> Guanine. Deoxyguanosine + Orthophosphate <=> Guanine + 2-Deoxy-D-ribose 1-phosphate (R01969, EC 2.4.2.1). Catalysed by purine-nucleoside phosphorylase: PNP.
* Dihydrofolate <=> Folate. Dihydrofolate + NAD+ <=> Folate + NADH + H+ (R02235, EC 1.5.1.3). Catalysed by dihydrofolate reductase: DHFR.
* Folate <=> Tetrahydrofolate. Tetrahydrofolate + 2 NAD+ <=> Folate + 2 NADH + 2 H+ (R00937, EC 1.5.1.3). Catalysed by dihydrofolate reductase: DHFR.
* Tetrahydrofolate <=> 10-Formyltetrahydrofolate. 10-Formyltetrahydrofolate + NADP+ + H2O <=> Tetrahydrofolate + CO2 + NADPH + H+ (R00941, EC 1.5.1.6). Catalysed by formyltetrahydrofolate dehydrogenase: ALDH1L2 (104027268).
* 5,10-Methylenetetrahydrofolate <=> 5-Methyltetrahydrofolate. 5-Methyltetrahydrofolate + NADP+ <=> 5,10-Methylenetetrahydrofolate + NADPH + H+ (R01224, EC 1.5.1.53). Catalysed by methylenetetrahydrofolate reductase (NADPH): MTHFR (104028163).
* Tetrahydrofolate <=> Folinic acid. Folinic acid + L-Glutamate <=> Tetrahydrofolate + N-Formyl-L-glutamate (R03189, EC 2.1.2.5). Catalysed by glutamate formiminotransferase / formiminotetrahydrofolate cyclodeaminase: FTCD.
* Folinic acid <=> 5,10-Methenyltetrahydrofolate. ATP + Folinic acid + H+ <=> ADP + Orthophosphate + 5,10-Methenyltetrahydrofolate (R02301, EC 6.3.3.2). Catalysed by 5-formyltetrahydrofolate cyclo-ligase: MTHFS (104034355).
* 5,10-Methenyltetrahydrofolate <=> 5-Formiminotetrahydrofolate. 5-Formiminotetrahydrofolate + H+ <=> 5,10-Methenyltetrahydrofolate + Ammonia (R02302, EC 4.3.1.4). Catalysed by glutamate formiminotransferase / formiminotetrahydrofolate cyclodeaminase: FTCD.
* Tetrahydrofolate <=> 10-Formyltetrahydrofolate. L-Methionyl-tRNA + 10-Formyltetrahydrofolate <=> Tetrahydrofolate + N-Formylmethionyl-tRNA (R03940, EC 2.1.2.9). Catalysed by methionyl-tRNA formyltransferase: MTFMT (104037404).
* Tetrahydrofolate <=> 5,10-Methenyltetrahydrofolate. 5'-Phosphoribosylglycinamide + 5,10-Methenyltetrahydrofolate + H2O <=> 5'-Phosphoribosyl-N-formylglycinamide + Tetrahydrofolate (R04326, EC 2.1.2.2). Catalysed by phosphoribosylamine--glycine ligase / phosphoribosylglycinamide formyltransferase / phosphoribosylformylglycinamidine cyclo-ligase: GART, 104037838.
* Folate <=> Tetrahydrofolate. Tetrahydrofolate + 2 NADP+ <=> Folate + 2 NADPH + 2 H+ (R00940, EC 1.5.1.3). Catalysed by dihydrofolate reductase: DHFR.
* Dihydrofolate <=> Folate. Dihydrofolate + NADP+ <=> Folate + NADPH + H+ (R02236, EC 1.5.1.3). Catalysed by dihydrofolate reductase: DHFR.
* L-Methionine <=> 4-Methylthio-2-oxobutanoic acid. L-Methionine + H2O + Oxygen <=> 4-Methylthio-2-oxobutanoic acid + Ammonia + Hydrogen peroxide (R00648, EC 1.4.3.2). Catalysed by L-amino-acid oxidase: IL4I1.
* Methanethiol <=> Hydrogen sulfide. Methanethiol + Oxygen + H2O <=> Hydrogen sulfide + Formaldehyde + Hydrogen peroxide (R01851, EC 1.8.3.4). Catalysed by methanethiol oxidase: 104024178, 104024469, SELENBP1 (104024751).
* Thiosulfate <=> Sulfite. Thiosulfate + Cyanide ion <=> Sulfite + Thiocyanate (R01931, EC 2.8.1.1). Catalysed by thiosulfate/3-mercaptopyruvate sulfurtransferase: 104031996, MPST.
* ADP <=> AMP. ADP + H2O <=> AMP + Orthophosphate (R00122, EC 3.6.1.5). Catalysed by apyrase: 104033773, ENTPD1, ENTPD3, ENTPD8.
* AMP <=> Adenosine. ATP + Adenosine <=> ADP + AMP (R00185, EC 2.7.1.20). Catalysed by adenosine kinase: ADK (104029019).
* Adenosine <=> Adenine. Adenosine + Orthophosphate <=> Adenine + alpha-D-Ribose 1-phosphate (R01561, EC 2.4.2.1). Catalysed by purine-nucleoside phosphorylase: PNP; purine-nucleoside/S-methyl-5'-thioadenosine phosphorylase / adenosine deaminase: LACC1.
* AMP <=> Adenine. AMP + Diphosphate <=> Adenine + 5-Phospho-alpha-D-ribose 1-diphosphate (R00190, EC 2.4.2.7). Catalysed by adenine phosphoribosyltransferase: APRT (104039044).
* P1,P4-Bis(5'-adenosyl)tetraphosphate <=> ATP. P1,P4-Bis(5'-adenosyl)tetraphosphate + H2O <=> ATP + AMP (R00184, EC 3.6.1.17). Catalysed by bis(5'-nucleosidyl)-tetraphosphatase: NUDT2 (104024248).
* ATP <=> AMP. ATP + H2O <=> AMP + Diphosphate (R00087, EC 3.6.1.9). Catalysed by ectonucleotide pyrophosphatase/phosphodiesterase family member 1/3: ENPP1, ENPP3.
* ATP <=> 3',5'-Cyclic AMP. ATP <=> 3',5'-Cyclic AMP + Diphosphate (R00089, EC 4.6.1.1). Catalysed by adenylate cyclase 2: ADCY2; adenylate cyclase 5: ADCY5; adenylate cyclase 7: ADCY7; adenylate cyclase 8: ADCY8; adenylate cyclase 9: ADCY9.
* 3',5'-Cyclic AMP <=> AMP. 3',5'-Cyclic AMP + H2O <=> AMP (R00191, EC 3.1.4.17, 3.1.4.53). Catalysed by cAMP-specific phosphodiesterase 4: PDE4D (104029378), PDE4B (104037710); cGMP-inhibited 3',5'-cyclic phosphodiesterase B: PDE3B; calcium/calmodulin-dependent 3',5'-cyclic nucleotide phosphodiesterase: PDE1A; high affinity cAMP-specific 3',5'-cyclic phosphodiesterase 7: PDE7A (104031316), PDE7B (104031750); high affinity cAMP-specific and IBMX-insensitive 3',5'-cyclic phosphodiesterase 8: PDE8B (104029036), PDE8A (104033255); cAMP and cAMP-inhibited cGMP 3',5'-cyclic phosphodiesterase 10: PDE10A; cGMP-inhibited 3',5'-cyclic phosphodiesterase A: PDE3A.
* dATP <=> dADP. dATP + Pyruvate <=> dADP + Phosphoenolpyruvate (R01138, EC 2.7.1.40). Catalysed by pyruvate kinase: PKM.
* dADP <=> dAMP. ATP + dAMP <=> ADP + dADP (R01547, EC 2.7.4.3). Catalysed by adenylate kinase: AK8, AK4, AK1, AK5, AK2; adenylate kinase: AK6; adenylate/nucleoside-diphosphate kinase: AK9.
* dAMP <=> Deoxyadenosine. dAMP + H2O <=> Deoxyadenosine + Orthophosphate (R02088, EC 3.1.3.5, 3.1.3.89). Catalysed by 5'-nucleotidase: NT5C, NT5C2, NT5C1A, NT5C1B, NT5M, 104038609; 5'-deoxynucleotidase: 104029213.
* Deoxyadenosine <=> Deoxyinosine. Deoxyadenosine + H2O <=> Deoxyinosine + Ammonia (R02556, EC 3.5.4.4). Catalysed by adenosine deaminase: ADA; adenosine deaminase CECR1: ADA2.
* Deoxyadenosine <=> Adenine. Deoxyadenosine + Orthophosphate <=> Adenine + 2-Deoxy-D-ribose 1-phosphate (R02557, EC 2.4.2.1). Catalysed by purine-nucleoside phosphorylase: PNP.
* dAMP <=> Deoxyadenosine. ATP + Deoxyadenosine <=> ADP + dAMP (R02089, EC 2.7.1.76). Catalysed by deoxycitidine/deoxyadenosine/deoxyguanosine kinase: 104025699, DCK.
* Hydrogen sulfide <=> S-Sulfanylglutathione. Hydrogen sulfide + Glutathione + Quinone <=> S-Sulfanylglutathione + Hydroquinone (R11929, EC 1.8.5.8). Catalysed by eukaryotic sulfide quinone oxidoreductase: SQOR (104024035).
* Cob(I)yrinate a,c diamide <=> Adenosyl cobyrinate a,c diamide. Cob(I)yrinate a,c diamide + ATP <=> Adenosyl cobyrinate a,c diamide + Triphosphate (R05220, EC 2.5.1.17). Catalysed by cob(I)alamin adenosyltransferase: MMAB.
* 1-(5'-Phosphoribosyl)-5-amino-4-imidazolecarboxamide <=> 5-Amino-4-imidazolecarboxyamide. 1-(5'-Phosphoribosyl)-5-amino-4-imidazolecarboxamide + Diphosphate <=> 5-Amino-4-imidazolecarboxyamide + 5-Phospho-alpha-D-ribose 1-diphosphate (R04378, EC 2.4.2.7). Catalysed by adenine phosphoribosyltransferase: APRT.
* Hypoxanthine <=> Deoxyinosine. Deoxyinosine + Orthophosphate <=> Hypoxanthine + 2-Deoxy-D-ribose 1-phosphate (R02748, EC 2.4.2.1). Catalysed by purine-nucleoside phosphorylase: PNP.
* IMP <=> Hypoxanthine. IMP + Diphosphate <=> Hypoxanthine + 5-Phospho-alpha-D-ribose 1-diphosphate (R01132, EC 2.4.2.8). Catalysed by hypoxanthine phosphoribosyltransferase: HPRT1, 104026653.
* IMP <=> GMP. IMP + Ammonia + NADP+ <=> GMP + NADPH + H+ (R01134, EC 1.7.1.7). Catalysed by GMP reductase: GMPR (104029343).
* Dimethylallyl diphosphate <=> tRNA containing 6-isopentenyladenosine. Dimethylallyl diphosphate + tRNA adenine <=> Diphosphate + tRNA containing 6-isopentenyladenosine (R01122, EC 2.5.1.75). Catalysed by tRNA dimethylallyltransferase: TRIT1 (104032239).
* 3-Methyl-2-oxobutanoic acid <=> [Dihydrolipoyllysine-residue (2-methylpropanoyl)transferase] S-(2-methylpropanoyl)dihydrolipoyllysine. 3-Methyl-2-oxobutanoic acid + Enzyme N6-(lipoyl)lysine <=> [Dihydrolipoyllysine-residue (2-methylpropanoyl)transferase] S-(2-methylpropanoyl)dihydrolipoyllysine + CO2 (R01701, EC 1.2.4.4). Catalysed by 2-oxoisovalerate dehydrogenase E1 component subunit beta: BCKDHB.
* 2-Oxobutanoate <=> 2-(alpha-Hydroxypropyl)thiamine diphosphate. 2-Oxobutanoate + Thiamin diphosphate <=> 2-(alpha-Hydroxypropyl)thiamine diphosphate + CO2 (R10996, EC 1.2.4.4). Catalysed by 2-oxoisovalerate dehydrogenase E1 component subunit beta: BCKDHB.
* 2-(alpha-Hydroxypropyl)thiamine diphosphate <=> Enzyme N6-(S-propyldihydrolipoyl)lysine. 2-(alpha-Hydroxypropyl)thiamine diphosphate + Enzyme N6-(lipoyl)lysine <=> Enzyme N6-(S-propyldihydrolipoyl)lysine + Thiamin diphosphate (R10997, EC 1.2.4.4). Catalysed by 2-oxoisovalerate dehydrogenase E1 component subunit beta: BCKDHB.
* (S)-3-Methyl-2-oxopentanoic acid <=> [Dihydrolipoyllysine-residue (2-methylpropanoyl)transferase] S-(2-methylbutanoyl)dihydrolipoyllysine. (S)-3-Methyl-2-oxopentanoic acid + Enzyme N6-(lipoyl)lysine <=> [Dihydrolipoyllysine-residue (2-methylpropanoyl)transferase] S-(2-methylbutanoyl)dihydrolipoyllysine + CO2 (R04225, EC 1.2.4.4). Catalysed by 2-oxoisovalerate dehydrogenase E1 component subunit beta: BCKDHB.
* (S)-2-Methylbutanoyl-CoA <=> [Dihydrolipoyllysine-residue (2-methylpropanoyl)transferase] S-(2-methylbutanoyl)dihydrolipoyllysine. (S)-2-Methylbutanoyl-CoA + Enzyme N6-(dihydrolipoyl)lysine <=> CoA + [Dihydrolipoyllysine-residue (2-methylpropanoyl)transferase] S-(2-methylbutanoyl)dihydrolipoyllysine (R03174, EC 2.3.1.168). Catalysed by 2-oxoisovalerate dehydrogenase E2 component (dihydrolipoyl transacylase): DBT.
* D-Fructose <=> D-Fructose 6-phosphate. ATP + D-Fructose <=> ADP + D-Fructose 6-phosphate (R00760, EC 2.7.1.1). Catalysed by hexokinase: HK2, HK1, HKDC1.
* D-Fructose 1-phosphate <=> Glycerone phosphate. D-Fructose 1-phosphate <=> Glycerone phosphate + D-Glyceraldehyde (R02568, EC 4.1.2.13). Catalysed by fructose-bisphosphate aldolase, class I: ALDOA, ALDOC, ALDOB.
* alpha-D-Glucose <=> beta-D-Glucose (R01602, EC 5.1.3.3). Catalysed by aldose 1-epimerase: GALM.
* beta-D-Glucose <=> beta-D-Glucose 6-phosphate. ATP + beta-D-Glucose <=> ADP + beta-D-Glucose 6-phosphate (R01600, EC 2.7.1.1). Catalysed by hexokinase: HK2, HK1, HKDC1.
* beta-D-Glucose <=> beta-D-Glucose 6-phosphate. beta-D-Glucose + ADP <=> beta-D-Glucose 6-phosphate + AMP (R09086, EC 2.7.1.147). Catalysed by ADP-dependent glucokinase: ADPGK.
* alpha-D-Glucose 6-phosphate <=> alpha-D-Glucose. alpha-D-Glucose 6-phosphate + H2O <=> alpha-D-Glucose + Orthophosphate (R01788, EC 3.1.3.9). Catalysed by glucose-6-phosphatase: 104027975.
* (Man)1 (Ser/Thr)1 <=> (GlcNAc)1 (Man)1 (Ser/Thr)1. UDP-N-acetyl-D-glucosamine + G13027 <=> UDP + G13026 (R07619, EC 2.4.1.-). Catalysed by beta-1,2-N-acetylglucosaminyltransferase: POMGNT1 (104038918).
* (GlcNAc)1 (Man)1 (Ser/Thr)1 <=> (GlcNAc)2 (Man)1 (Ser/Thr)1. UDP-N-acetyl-D-glucosamine + G13026 <=> UDP + G13028 (R07621, EC 2.4.1.-). Catalysed by mannosyl alpha-1,6-glycoprotein beta-1,6-N-acetyl-glucosaminyltransferase, isozyme B: MGAT5B.
* CTP <=> CMP. CTP + H2O <=> CMP + Diphosphate (R00515, EC 3.6.1.9, 3.6.1.-). Catalysed by ectonucleotide pyrophosphatase/phosphodiesterase family member 1/3: ENPP1, ENPP3; putative bifunctional nucleoside triphosphate pyrophosphatase / methyltransferase: ASMTL (104025720).
* CMP <=> Cytidine. CMP + H2O <=> Cytidine + Orthophosphate (R00511, EC 3.1.3.5, 3.1.3.91). Catalysed by 5'-nucleotidase: NT5C, NT5C2, NT5C1A, NT5C1B, NT5M, 104038609; 7-methylguanosine nucleotidase: NT5C3A (104025980), NT5C3B (104032646).
* Cytidine <=> Uridine. Cytidine + H2O <=> Uridine + Ammonia (R01878, EC 3.5.4.5). Catalysed by cytidine deaminase: CDADC1 (104034833).
* Malonate <=> Malonyl-CoA. ATP + Malonate + CoA <=> AMP + Diphosphate + Malonyl-CoA (R12300, EC 6.2.1.76, 6.2.1.-). Catalysed by malonyl-CoA/methylmalonyl-CoA synthetase: ACSF3.
* Uracil <=> Pseudouridine 5'-phosphate. Uracil + D-Ribose 5-phosphate <=> Pseudouridine 5'-phosphate + H2O (R01055, EC 4.2.1.70). Catalysed by pseudouridylate synthase / pseudouridine kinase: 104038583.
* CMP <=> Cytidine. ATP + Cytidine <=> ADP + CMP (R00513, EC 2.7.1.48). Catalysed by uridine kinase: UCK1 (104025532), UCK2 (104034258).
* CMP <=> Cytidine. UTP + Cytidine <=> UDP + CMP (R00516). Catalysed by uridine kinase: UCK1, UCK2.
* CMP <=> Cytidine. GTP + Cytidine <=> GDP + CMP (R00517, EC 2.7.1.48). Catalysed by uridine kinase: UCK1, UCK2.
* CMP <=> Cytidine. dATP + Cytidine <=> dADP + CMP (R01548). Catalysed by uridine kinase: UCK1, UCK2.
* CMP <=> Cytidine. dGTP + Cytidine <=> dGDP + CMP (R02091). Catalysed by uridine kinase: UCK1, UCK2.
* CMP <=> Cytidine. dCTP + Cytidine <=> dCDP + CMP (R02371). Catalysed by uridine kinase: UCK1, UCK2.
* CMP <=> Cytidine. dUTP + Cytidine <=> dUDP + CMP (R02372). Catalysed by uridine kinase: UCK1, UCK2.
* CTP <=> CDP. CTP + H2O <=> CDP + Orthophosphate (R00569, EC 3.6.1.5). Catalysed by apyrase: 104033773, ENTPD1, ENTPD3, ENTPD8.
* CDP <=> CMP. ATP + CMP <=> ADP + CDP (R00512, EC 2.7.4.14). Catalysed by UMP-CMP kinase: CMPK1; UMP-CMP kinase 2, mitochondrial: CMPK2.
* CDP <=> CMP. CDP + H2O <=> CMP + Orthophosphate (R00514, EC 3.6.1.5). Catalysed by apyrase: 104033773, ENTPD1, ENTPD3, ENTPD8.
* UTP <=> UDP. UTP + H2O <=> UDP + Orthophosphate (R00159, EC 3.6.1.5). Catalysed by apyrase: 104033773, ENTPD1, ENTPD3, ENTPD8.
* dUDP <=> dUMP. ATP + dUMP <=> ADP + dUDP (R02098, EC 2.7.4.9). Catalysed by dTMP kinase: DTYMK.
* dUMP <=> dCMP. dCMP + H2O <=> dUMP + Ammonia (R01663, EC 3.5.4.12). Catalysed by dCMP deaminase: DCTD (104027936).
* L-Lysine + Biotin <=> Biocytin. Biocytin + H2O <=> Biotin + L-Lysine (R01077, EC 3.5.1.12). Catalysed by biotinidase: BTD (104036901).
* D-Proline <=> 1-Pyrroline-2-carboxylate. D-Proline + Oxygen <=> 1-Pyrroline-2-carboxylate + Hydrogen peroxide (R02894, EC 1.4.3.3). Catalysed by D-amino-acid oxidase: DAO.
* Cadaverine <=> 5-Aminopentanal. Cadaverine + H2O + Oxygen <=> 5-Aminopentanal + Ammonia + Hydrogen peroxide (R06740, EC 1.4.3.21). Catalysed by primary-amine oxidase: 104024216, 104031261, 104039084.
* L-Serine <=> D-Serine (R00589, EC 5.1.1.18). Catalysed by serine racemase: SRR (104031271).
* L-Serine <=> L-Cysteine. L-Serine + Hydrogen sulfide <=> L-Cysteine + H2O (R00891, EC 4.2.1.22). Catalysed by cystathionine beta-synthase: 104029783, 104037011.
* L-Serine <=> 5,10-Methylenetetrahydromethanopterin. L-Serine + 5,6,7,8-Tetrahydromethanopterin <=> 5,10-Methylenetetrahydromethanopterin + Glycine + H2O (R09099, EC 2.1.2.1). Catalysed by glycine hydroxymethyltransferase: SHMT1.
* Chitin <=> N-Acetyl-D-glucosamine. Chitin + H2O <=> N-Acetyl-D-glucosamine + Chitin (R01206, EC 3.2.1.14). Catalysed by chitinase: CHIA (104038737).
* Chitin <=> Chitobiose. Chitin + H2O <=> Chitobiose + Chitin (R02334, EC 3.2.1.14). Catalysed by chitinase: CHIA.
* Chitobiose <=> N-Acetyl-D-glucosamine. Chitobiose + H2O <=> 2 N-Acetyl-D-glucosamine (R00022, EC 3.2.1.52). Catalysed by hexosaminidase: HEXB, HEXA.
* Uroporphyrinogen I <=> Coproporphyrinogen I. Uroporphyrinogen I <=> Coproporphyrinogen I + 4 CO2 (R04972, EC 4.1.1.37). Catalysed by uroporphyrinogen decarboxylase: UROD.
* Heme <=> Biliverdin. Heme + 3 [Reduced NADPH---hemoprotein reductase] + 3 Oxygen <=> Biliverdin + CO + Fe2+ + 3 [Oxidized NADPH---hemoprotein reductase] + 3 H2O (R00311, EC 1.14.14.18). Catalysed by heme oxygenase 1: HMOX1 (104034927); heme oxygenase 2: HMOX2 (104025282).
* Heme <=> Cytochrome c. Cytochrome c <=> Apocytochrome c + Heme (R02480, EC 4.4.1.17). Catalysed by cytochrome c heme-lyase: HCCS (104024969).
* Heme <=> Heme O. Heme + H2O + trans,trans-Farnesyl diphosphate <=> Heme O + Diphosphate (R07411, EC 2.5.1.141). Catalysed by heme o synthase: 104035515.
* Heme O <=> Heme A. Heme O + H2O + 2 Acceptor <=> Heme A + 2 Reduced acceptor (R07412, EC 1.17.99.9). Catalysed by heme a synthase: COX15 (104023954).
* L-Proline <=> Hydroxyproline. L-Proline + 2-Oxoglutarate + Oxygen <=> Hydroxyproline + Succinate + CO2 (R01252, EC 1.14.11.2). Catalysed by prolyl 4-hydroxylase: P4HA1 (104034434), P4HA2 (104035118), P4HA3 (104036028).
* Hydroxyproline <=> L-1-Pyrroline-3-hydroxy-5-carboxylate. Hydroxyproline + NAD+ <=> L-1-Pyrroline-3-hydroxy-5-carboxylate + NADH + H+ (R03291, EC 1.5.1.2). Catalysed by pyrroline-5-carboxylate reductase: PYCR1, PYCR3.
* Hydroxyproline <=> L-1-Pyrroline-3-hydroxy-5-carboxylate. Hydroxyproline + NADP+ <=> L-1-Pyrroline-3-hydroxy-5-carboxylate + NADPH + H+ (R03293, EC 1.5.1.2). Catalysed by pyrroline-5-carboxylate reductase: PYCR1, PYCR3.
* alpha-D-Ribose 1-phosphate <=> D-Ribose 5-phosphate (R01057, EC 5.4.2.2, 5.4.2.7). Catalysed by phosphoglucomutase: PGM1; phosphoglucomutase / phosphopentomutase: PGM2.
* UMP <=> UTP. UTP + H2O <=> UMP + Diphosphate (R00662, EC 3.6.1.9, 3.6.1.-). Catalysed by ectonucleotide pyrophosphatase/phosphodiesterase family member 1/3: ENPP1, ENPP3; putative bifunctional nucleoside triphosphate pyrophosphatase / methyltransferase: ASMTL.
* UMP <=> Uridine. UMP + H2O <=> Uridine + Orthophosphate (R00963, EC 3.1.3.5). Catalysed by 5'-nucleotidase: NT5C, NT5C2, NT5C1A, NT5C1B, NT5M, 104038609.
* UMP <=> Uridine. UTP + Uridine <=> UDP + UMP (R00967). Catalysed by uridine kinase: UCK1, UCK2.
* UMP <=> Uridine. GTP + Uridine <=> GDP + UMP (R00968, EC 2.7.1.48). Catalysed by uridine kinase: UCK1, UCK2.
* UMP <=> Uridine. ITP + Uridine <=> IDP + UMP (R00970). Catalysed by uridine kinase: UCK1, UCK2.
* UMP <=> Uridine. dGTP + Uridine <=> dGDP + UMP (R01880). Catalysed by uridine kinase: UCK1, UCK2.
* UMP <=> Uridine. dTTP + Uridine <=> dTDP + UMP (R02097). Catalysed by uridine kinase: UCK1, UCK2.
* UMP <=> Uridine. dCTP + Uridine <=> dCDP + UMP (R02327). Catalysed by uridine kinase: UCK1, UCK2.
* UMP <=> Uridine. dUTP + Uridine <=> dUDP + UMP (R02332). Catalysed by uridine kinase: UCK1, UCK2.
* Riboflavin <=> FMN. FMN + H2O <=> Riboflavin + Orthophosphate (R00548, EC 3.1.3.2). Catalysed by low molecular weight phosphotyrosine protein phosphatase: ACP1, 104036421; lysosomal acid phosphatase: ACP2 (104025548).
* FAD <=> FMN. FAD + H2O <=> AMP + FMN (R00160, EC 3.6.1.9). Catalysed by ectonucleotide pyrophosphatase/phosphodiesterase family member 1/3: ENPP1, ENPP3.
* Thiamin diphosphate <=> Thiamin monophosphate. Thiamin diphosphate + H2O <=> Thiamin monophosphate + Orthophosphate (R00615, EC 3.6.1.15). Catalysed by nucleoside-triphosphatase: NTPCR.
* Thiamin diphosphate <=> Thiamin triphosphate. Thiamin diphosphate + ADP <=> Thiamin triphosphate + AMP (R11319, EC 2.7.4.3). Catalysed by adenylate kinase: AK8, AK4, AK1, AK5, AK2.
* 1-Phosphatidyl-D-myo-inositol <=> Inositol 1-phosphate. 1-Phosphatidyl-D-myo-inositol + H2O <=> Inositol 1-phosphate + 1,2-Diacyl-sn-glycerol (R03332, EC 3.1.4.11). Catalysed by phosphatidylinositol phospholipase C, gamma-1: 104034184, PLCG1; phosphatidylinositol phospholipase C, delta: PLCD3, PLCD4, PLCD1; phosphatidylinositol phospholipase C, beta: PLCB4, PLCB1, PLCB2; phosphatidylinositol phospholipase C, gamma-2: PLCG2; phosphatidylinositol phospholipase C, zeta: PLCZ1; phosphatidylinositol phospholipase C, eta: PLCH2, PLCH1.
* Inositol 1-phosphate <=> myo-Inositol. Inositol 1-phosphate + H2O <=> myo-Inositol + Orthophosphate (R01185, EC 3.1.3.25). Catalysed by myo-inositol-1(or 4)-monophosphatase: IMPA2, IMPA1.
* 1-Phosphatidyl-D-myo-inositol <=> 1-Phosphatidyl-1D-myo-inositol 3-phosphate. ATP + 1-Phosphatidyl-D-myo-inositol <=> ADP + 1-Phosphatidyl-1D-myo-inositol 3-phosphate (R03362, EC 2.7.1.137, 2.7.1.154). Catalysed by phosphatidylinositol 3-kinase: PIK3C3 (104024398); phosphatidylinositol-4-phosphate 3-kinase: PIK3C2A (104034788).
* 1-Phosphatidyl-D-myo-inositol <=> 1-Phosphatidyl-1D-myo-inositol 3-phosphate. 1-Phosphatidyl-1D-myo-inositol 3-phosphate + H2O <=> 1-Phosphatidyl-D-myo-inositol + Orthophosphate (R03363, EC 3.1.3.64, 3.1.3.67). Catalysed by myotubularin: MTM1 (104024464); phosphatidylinositol-3,4,5-trisphosphate 3-phosphatase and dual-specificity protein phosphatase PTEN: PTEN (104038112).
* 1-Phosphatidyl-D-myo-inositol <=> 1-Phosphatidyl-1D-myo-inositol 4-phosphate. 1-Phosphatidyl-1D-myo-inositol 4-phosphate + H2O <=> 1-Phosphatidyl-D-myo-inositol + Orthophosphate (R11680, EC 3.1.3.-). Catalysed by phosphatidylinositol 4-phosphatase: SACM1L (104026855); phosphatidylinositol 4-phosphatase: INPP5F (104027869).
* 1-Phosphatidyl-1D-myo-inositol 4-phosphate <=> 1-Phosphatidyl-D-myo-inositol 4,5-bisphosphate. 1-Phosphatidyl-D-myo-inositol 4,5-bisphosphate + H2O <=> 1-Phosphatidyl-1D-myo-inositol 4-phosphate + Orthophosphate (R04404, EC 3.1.3.36). Catalysed by inositol polyphosphate 5-phosphatase INPP5B/F: OCRL (104024203), INPP5B (104033109); inositol polyphosphate 5-phosphatase INPP5E: INPP5E (104024777); synaptojanin: SYNJ1 (104034505), SYNJ2 (104035144).
* 1-Phosphatidyl-1D-myo-inositol 4-phosphate <=> 1-Phosphatidyl-1D-myo-inositol 3,4-bisphosphate. ATP + 1-Phosphatidyl-1D-myo-inositol 4-phosphate <=> ADP + 1-Phosphatidyl-1D-myo-inositol 3,4-bisphosphate (R05795, EC 2.7.1.154). Catalysed by phosphatidylinositol-4-phosphate 3-kinase: PIK3C2A.
* 1-Phosphatidyl-1D-myo-inositol 3,4-bisphosphate <=> 1-Phosphatidyl-1D-myo-inositol 3-phosphate. 1-Phosphatidyl-1D-myo-inositol 3,4-bisphosphate + H2O <=> 1-Phosphatidyl-1D-myo-inositol 3-phosphate + Orthophosphate (R07299, EC 3.1.3.66). Catalysed by inositol polyphosphate-4-phosphatase: INPP4A, INPP4B.
* (GlcN)1 (Ino-P)1 <=> 6-(alpha-D-glucosaminyl)-1D-myo-inositol. G00144 + H2O <=> 6-(alpha-D-glucosaminyl)-1D-myo-inositol + Phosphatidate (R06623, EC 3.1.4.50). Catalysed by glycosylphosphatidylinositol phospholipase D: GPLD1 (104029539).
* (GlcN)1 (Ino(acyl)-P)1 (Man)3 (EtN)1 (P)1 <=> (GlcN)1 (Ino(acyl)-P)1 (Man)4 (EtN)1 (P)1. Dolichyl phosphate D-mannose + G00149 <=> Dolichyl phosphate + G00140 (R07129, EC 2.4.1.-). Catalysed by GPI mannosyltransferase 4: PIGZ (104024598).

The pathway described above: Metabolic pathways - Pelecanus crispus (Dalmatian pelican)
KEGG pathway pcri01100
